One subsystem of 571438.0 (lanl/friendlyNets), a genome-scale metabolic model of Desulfovibrio legallii: 20 reactions and 7 genes.
The model file names no subsystems; reactions are grouped by the subsystem or pathway that their identifiers have in BiGG, VMH, KEGG or MetaCyc, so a group may be only a fragment of its pathway.

1. D-glycero-beta-D-manno-heptose-7-phosphate aldose-ketose-isomerase, EC 5.3.1.28
   Sedoheptulose7-phosphate <=> D-Glycero-D-manno-heptose7-phosphate  (cytosol)
   Genes: SDF49073.1

2. ATP:D-glycero-beta-D-manno-heptose 7-phosphate 1-phosphotransferase, EC 2.7.1.167
   D-Glycero-D-manno-heptose7-phosphate + ATP => D-Glycero-D-manno-heptose1-7-bisphosphate + ADP + H+  (cytosol)
   Genes: SDF17767.1 or SDF17767.1

3. D-glycero-beta-D-manno-heptose 1,7-bisphosphate 7-phosphohydrolase, EC 3.1.3.82
   H2O + D-Glycero-D-manno-heptose1-7-bisphosphate => D-Glycero-D-manno-heptose1-phosphate + Phosphate  (cytosol)
   Genes: SDF84225.1

4. ATP:D-glycero-beta-D-manno-heptose 1-phosphate adenylyltransferase, EC 2.7.7.70
   ATP + D-Glycero-D-manno-heptose1-phosphate => ADP-D-glycero-D-manno-heptose + PPi  (cytosol)
   Genes: SDF17767.1 or SDF17767.1

5. ADP-D-glycero-D-manno-heptose 6-epimerase, EC 5.1.3.20
   ADP-D-glycero-D-manno-heptose <=> ADP-L-glycero-D-manno-heptose  (cytosol)
   Genes: SDF35372.1

6. (R)-3-Hydroxytetradecanoly-[acyl-carrier-protein]:UDP-N-acetyl-glucosamine 3-O-(3-hydroxytetradecanoyl)transferase, EC 2.3.1.129
   UDP-N-acetylglucosamine + H+ + HMA => UDP-3-O-(beta-hydroxymyristoyl)-N-acetylglucosamine + ACP  (cytosol)
   Genes: SDF71169.1

7. UDP-3-O-[(3R)-3-hydroxymyristoyl]-N-acetylglucosamine amidohydrolase, EC 3.5.1.108
   H2O + UDP-3-O-(beta-hydroxymyristoyl)-N-acetylglucosamine => Acetate + UDP-3-O-(beta-hydroxymyristoyl)-D-glucosamine  (cytosol)

8. (3R)-3-hydroxymyristoyl-[acyl-carrier protein]:UDP-3-O-[(3R)-3-hydroxymyristoyl]-alpha-D-glucosamine N-acetyltransferase, EC 2.3.1.191
   UDP-3-O-(beta-hydroxymyristoyl)-D-glucosamine + HMA => UDP-2,3-bis(3-hydroxytetradecanoyl)glucosamine + ACP  (cytosol)

9. UDP-2,3-bis(3-hydroxytetradecanoyl)glucosamine:2,3-bis-(3-hydroxytetradecanoyl)-alpha-D-glucosaminyl-1-phosphate 2,3-bis(3-hydroxytetradecanoyl)-glucosaminyltransferase, EC 2.4.1.182
   UDP-2,3-bis(3-hydroxytetradecanoyl)glucosamine + Lipid X => UDP + Lipid A disaccharide  (cytosol)

10. ATP:2,3,2',3'-tetrakis(3-hydroxytetradecanoyl)-D-glucosaminyl-beta-D-1,6-glucosaminyl-alpha-phosphate 4-O'-phosphotransferase, EC 2.7.1.130
   Lipid A disaccharide + ATP => Lipid IV(A) + ADP + H+  (cytosol)

11. CMP-3-deoxy-D-manno-oct-2-ulosonate:lipid IVA 3-deoxy-D-manno-oct-2-ulosonate transferase, EC 2.4.99.12
   CMP-KDO + Lipid IV(A) => CMP + H+ + KDO-lipid IV(A)  (cytosol)

12. CMP-3-deoxy-D-manno-oct-2-ulosonate:(KDO)-lipid IVA 3-deoxy-D-manno-oct-2-ulosonate transferase, EC 2.4.99.13
   KDO-lipid IV(A) + CMP-KDO => CMP + H+ + kdo2-lipid iva  (cytosol)

13. Endotoxin Synthesis (lauroyl transferase), EC 2.3.1.-, 2.3.1.241
   kdo2-lipid iva + Dodecanoyl-ACP => Lauroyl-KDO2-lipid IV(A) + ACP  (cytosol)

14. Endotoxin Synthesis (myristoyl transferase), EC 2.3.1.-
   Lauroyl-KDO2-lipid IV(A) + Myristoyl-ACP => kdo2-lipid a + ACP  (cytosol)

15. UDP-2,3-bis[(3R)-3-hydroxymyristoyl]-alpha-D-glucosamine 2,3-bis[(3R)-3-hydroxymyristoyl]-beta-D-glucosaminyl 1-phosphate phosphohydrolase, EC 3.6.1.54
   H2O + UDP-2,3-bis(3-hydroxytetradecanoyl)glucosamine => 2 H+ + UMP + Lipid X  (cytosol)

16. GTP:D-glycero-alpha-D-manno-heptose 1-phosphate guanylyltransferase, EC 2.7.7.71
   1-O-phosphonato-D-glycero-alpha-D-manno-heptopyranose + GTP <=> GDP-D-alpha-D-heptose + PPi  (cytosol)
   Genes: SDF21010.1

17. D-glycero-alpha-D-manno-heptose 7-phosphate aldose-ketose-isomerase, EC 5.3.1.28
   Sedoheptulose7-phosphate <=> (5R)-5-[(1R)-1-hydroxy-2-(phosphonatooxy)ethyl]-alpha-D-lyxopyranose  (cytosol)
   Genes: SDF49073.1

18. phosphoenolpyruvate:D-arabinose-5-phosphate C-(1-carboxyvinyl)transferase (phosphate-hydrolysing, 2-carboxy-2-oxoethyl-forming), EC 2.5.1.55, 4.1.2.16
   H2O + Phosphoenolpyruvate + D-Arabinose5-phosphate => 3-Deoxy-D-manno-octulosonate8-phosphate + Phosphate  (cytosol)

19. 3-Deoxy-D-manno-octulosonate-8-phosphate 8-phosphohydrolase, EC 3.1.3.45
   H2O + 3-Deoxy-D-manno-octulosonate8-phosphate => Phosphate + KDO  (cytosol)

20. CTP:3-deoxy-D-manno-octulosonate cytidylyltransferase, EC 2.7.7.38
   KDO + CTP => CMP-KDO + PPi + H+  (cytosol)
   Genes: SDG00522.1

Subsystem: Lipopolysaccharide biosynthesis